Limonene and pinene degradation in Myroides injenensis M09-0166
Subsystem of 1008457.3 (emmamglass/ProbioticsAndWomensHealth), a genome-scale metabolic model of Myroides injenensis M09-0166. It holds 9 reactions and 9 genes.
The model file names no subsystems; reactions are grouped by the subsystem or pathway that their identifiers have in BiGG, VMH, KEGG or MetaCyc, so a group may be only a fragment of its pathway.
Identifiers like ngv:CDO52_07320 are KEGG genes, often of other species, which seem to stand in for this genome's matching genes.

- trans-2-Methyl-5-isopropylhexa-2,5-dienoyl-CoA + H2O <-> 3-Hydroxy-2,6-dimethyl-5-methylene-heptanoyl-CoA in the cytosol. trans-2-Methyl-5-isopropylhexa-2,5-dienoyl-CoA hydro-lyase (EC 4.2.1.17), encoded by ngv:CDO52_07320 or spor:SporoP33_05790.
- cis-2-Methyl-5-isopropylhexa-2,5-dienoyl-CoA + H2O <-> 3-Hydroxy-2,6-dimethyl-5-methylene-heptanoyl-CoA in the cytosol. cis-2-Methyl-5-isopropylhexa-2,5-dienoyl-CoA hydro-lyase (EC 4.2.1.17), encoded by ngv:CDO52_07320 or spor:SporoP33_05790.
- Perillyl alcohol + NAD <-> Perillaldehyde + NADH + H+ in the cytosol. Perillyl-alcohol:NAD+ oxidoreductase (EC 1.1.1.144), encoded by ag:AAC25032.
- H2O + NAD + Perillaldehyde <-> Perillic acid + NADH + 2 H+ in the cytosol. Aldehyde:NAD+ oxidoreductase (EC 1.2.1.3), encoded by myr:MYRA21_1077.
- (4S,7R)-4-Isopropenyl-7-methyl-2-oxo-oxepanone + H2O -> (3S)-6-Hydroxy-3-isopropenyl-heptanoate + H+ in the cytosol. 4-isopropenyl-7-methyloxepan-2-one lactonohydrolase (EC 3.1.1.83), encoded by mhey:H2LOC_009330 or kphy:AOZ06_24390 or amyc:CU254_10605 or lmoi:VV02_16325.
- (+)-Limonene + NADPH + O2 + H+ -> Limonene oxide + H2O + NADP in the cytosol. limonene,NADPH:oxygen oxidoreductase (EC 1.14.13.107), encoded by mnv:MNVI_42130.
- NADH + O2 + H+ + Limonene -> (4S)-Limonene-1,2-epoxide + H2O + NAD in the cytosol. (S)-limonene,NADH:oxygen oxidoreductase (EC 1.14.13.107), encoded by mnv:MNVI_42130.
- NADH + O2 + H+ + (+)-Limonene -> H2O + NAD + Limonene oxide in the cytosol. Limonene 1,2-Monooxygenase (EC 1.14.13.107), encoded by mnv:MNVI_42130.
- NADPH + O2 + H+ + Limonene -> H2O + NADP + (4S)-Limonene-1,2-epoxide in the cytosol. (S)-limonene,NADPH:oxygen oxidoreductase (EC 1.14.13.107), encoded by mnv:MNVI_42130.

Genes: ngv:CDO52_07320, spor:SporoP33_05790, ag:AAC25032, myr:MYRA21_1077, mhey:H2LOC_009330, kphy:AOZ06_24390, amyc:CU254_10605, lmoi:VV02_16325, mnv:MNVI_42130